One subsystem of EMBL GEMs Tessaracoccus massiliensis SIT6, a genome-scale metabolic model of Tessaracoccus massiliensis SIT6: 3 reactions and 3 genes.
The model file names no subsystems; reactions are grouped by the subsystem or pathway that their identifiers have in BiGG, VMH, KEGG or MetaCyc, so a group may be only a fragment of its pathway.

reaction | equation | compartment | EC | gene rule | PMID
DCMP deaminase | DCMP + H+ + H2O <=> DUMP + Ammonium | cytosol | 3.5.4.12 | WP_040282686.1 | -
DCTP deaminase | CTP + H+ + H2O => Ammonium + UTP | cytosol | 3.5.4.13 | WP_040281517.1 | -
Uridine kinase (ITP:Uridine) | ITP + Uridine => H+ + IDP + UMP | cytosol | 2.7.1.48 | WP_040282938.1 | -

Subsystem: Pyrimidine metabolism